One subsystem of AGORA2 Escherichia coli P0304816 4, a genome-scale metabolic model of Escherichia coli P0304816 4, version 2.01: 20 reactions and 11 genes.

reaction | equation | compartment | EC | gene rule | PMID
adenosylcobinamide-phosphate synthase | adenosyl-cobyric acid + 1-Aminopropan-2-ol + ATP → Adenosyl cobinamide + ADP + H+ + phosphate | cytosol | 6.3.1.10 | 1116180.3.1526.peg | -
Adenosyl cobinamide kinase | Adenosyl cobinamide + ATP → Adenosyl cobinamide phosphate + ADP + H+ | cytosol | 2.7.1.156 | ECP03048164_RS12595 | -
Adenosyl cobinamide phosphate guanyltransferase | Adenosyl cobinamide phosphate + GTP + H+ → Adenosine-GDP-cobinamide + Diphosphate | cytosol | 2.7.1.156 | 1116180.3.2431_35.peg | -
Adenosylcobalamin 5-phosphate synthase | Adenosine-GDP-cobinamide + N1-(alpha-D-ribosyl)-5,6-dimethylbenzimidazole → Adenosylcobalamin + GMP + H+ | cytosol | 3.1.3.73 | 1116180.3.2430_37.peg | -
cob(I)alamin adenosyltransferase | ATP + Cob(I)alamin + H+ ⇌ Adenosylcobalamin + triphosphate(5-) | cytosol | 2.5.1.17 | - | -
Cobinamide adenyltransferase | ATP + Cobinamide + H+ ⇌ Adenosyl cobinamide + triphosphate(5-) | cytosol | 2.5.1.17 | ECP03048164_RS09200 | -
Adenosyl cobinamide kinase (GTP) | Adenosyl cobinamide + GTP → Adenosyl cobinamide phosphate + GDP + H+ | cytosol | 2.7.1.156 | ECP03048164_RS12595 | -
adenosylcobinamide-phosphate synthase | adenosyl-cobyric acid + D-1-Aminopropan-2-ol O-phosphate + ATP → Adenosyl cobinamide phosphate + ADP + H+ + phosphate | cytosol | 6.3.1.10 | 1116180.3.1526.peg | -
precorrin-4 C11-methyltransferase | S-Adenosyl-L-methionine + cobalt-precorrin 4 → S-Adenosyl-L-homocysteine + cobalt-precorrin 5 + H+ | cytosol | 2.1.1.133 | - | -
S adenosyl L methionine precorrin 1 C methyltransferase | S-Adenosyl-L-methionine + Precorrin 1 ⇌ S-Adenosyl-L-homocysteine + dihydrosirohydrochlorin | cytosol | - | ECP03048164_RS19770 | -
S adenosyl L methionine uroporphyrinogen III C methyltransferase | S-Adenosyl-L-methionine + Uroporphyrinogen III ⇌ S-Adenosyl-L-homocysteine + H+ + Precorrin 1 | cytosol | - | ECP03048164_RS19770 | -
sirohydrochlorin dehydrogenase (NAD) | dihydrosirohydrochlorin + NAD+ → H+ + NADH + sirohydrochlorin | cytosol | 1.3.1.76, 2.1.1.107 | 1116180.3.3845_1.peg or 1116180.3.3845_1.peg | -
sirohydrochlorin ferrochelatase | Fe2+ + sirohydrochlorin → 3 H+ + Siroheme | cytosol | 2.1.1.107, 1.3.1.76, 4.99.1.4 | ECP03048164_RS19770 | -
precorrin-5 C1-methyltransferase | S-Adenosyl-L-methionine + cobalt-precorrin 5 + H2O → Acetaldehyde + S-Adenosyl-L-homocysteine + cobalt-precorrin 6 + H+ | cytosol | 2.1.1.- | - | -
Oxygen Independent coproporphyrinogen-III oxidase | 2 S-Adenosyl-L-methionine + Coproporphyrinogen III → 2 CO2 + 2 5-Deoxyadenosine + 2 L-methionine + Protoporphyrinogen IX | cytosol | 1.3.99.22 | ECP03048164_RS22785 | -
protoporphyrinogen oxidase (anaerobic) | 3 Fumarate + Protoporphyrinogen IX → Protoporphyrin + 3 Succinate | cytosol | 1.3.3.4 | ECP03048164_RS22710 | -
cob(II)yrinic acid a,c-diamide reductase | 2 Cob(II)yrinate a,c diamide + NADH → 2 Cob(I)yrinate a,c diamide + H+ + NAD+ | cytosol | 1.16.8.1 | - | -
cob(I)yrinic acid a,c-diamide adenosyltransferase | ATP + Cob(I)yrinate a,c diamide + H+ → Adenosyl cobyrinate diamide + triphosphate(5-) | cytosol | 2.5.1.17 | 1116180.3.1769_29.peg | -
L threonine kinase | ATP + L-threonine → ADP + H+ + L-Threonine O-3-phosphate | cytosol | 2.7.1.177 | - | -
alpha-ribazole 5-phosphate phosphatase | N1-(5-Phospho-alpha-D-ribosyl)-5,6-dimethylbenzimidazole + H2O → phosphate + N1-(alpha-D-ribosyl)-5,6-dimethylbenzimidazole | cytosol | 3.1.3.- | ECP03048164_RS05125 | -

Genes: 1116180.3.2431_35.peg, 1116180.3.1526.peg, ECP03048164_RS12595, 1116180.3.2430_37.peg, ECP03048164_RS09200, ECP03048164_RS22785, 1116180.3.1769_29.peg, ECP03048164_RS19770, ECP03048164_RS22710, ECP03048164_RS05125, 1116180.3.3845_1.peg

Subsystem: Vitamin B12 metabolism